One subsystem of filtered-Reactions.tbl (DriesClose/Validation-PaRMMoSaHN), a genome-scale metabolic model of an organism or community that the file does not name: 4 reactions and 4 genes.

reaction | equation | compartment | EC | gene rule | PMID
deamido-NAD+:ammonia ligase (AMP-forming) | NH3 + ATP + Deamido-NAD → 2 H+ + NAD + AMP + PPi | cytosol | 6.3.5.1 | NOEMGP_07355 | -
Deamido-NAD+:L-glutamine amido-ligase (AMP-forming) | H2O + ATP + L-Glutamine + Deamido-NAD → 2 H+ + NAD + L-Glutamate + AMP + PPi | cytosol | 6.3.5.1 | NOEMGP_07355 | -
glycerone phosphate:iminosuccinate alkyltransferase (cyclizing) | Iminoaspartate + Glycerone-phosphate → 2 H2O + Phosphate + Quinolinate | cytosol | 2.5.1.72 | NOEMGP_18230 | -
Nicotinate-nucleotide:pyrophosphate phosphoribosyltransferase (carboxylating) | H+ + PRPP + Quinolinate → CO2 + PPi + Nicotinate ribonucleotide | cytosol | 2.4.2.19 | NOEMGP_18235 or NOEMGP_18240 | -

Subsystem: NAD de novo biosynthesis III